D-Alanine metabolism in Legionella hackeliae
Subsystem of KBase model GCF_000953655.1, a genome-scale metabolic model of Legionella hackeliae. It holds 3 reactions and 2 genes.
The model file names no subsystems; reactions are grouped by the subsystem or pathway that their identifiers have in BiGG, VMH, KEGG or MetaCyc, so a group may be only a fragment of its pathway.

reaction | equation | compartment | EC | gene rule | PMID
rxn00283_c0: alanine racemase | L-Alanine <-> D-Alanine | cytosol | 5.1.1.1 | LHA_RS05290 | -
rxn00849_c0: D-Alanine:2-oxoglutarate aminotransferase | 2-Oxoglutarate + D-Alanine <-> Pyruvate + D-Glutamate | cytosol | 2.6.1.21 | LHA_RS07650 | -
rxn00851_c0: D-AlanineD-Alanine ligase (ADP-forming) | ATP + 2 D-Alanine -> ADP + Phosphate + H+ + Ala-Ala | cytosol | 6.3.2.4 | - | -